Biosynthesis of cofactors - Oncorhynchus masou masou (cherry salmon)
KEGG pathway omm01240
Organism: Oncorhynchus masou masou (cherry salmon) (Eukaryotes > Animals > Fishes > other Teleostei)
The steps and any description are KEGG's general ones. This genome's genes are matched to them by orthology.
Class: Pathway map

Heme biosynthesis, animals and fungi, glycine => heme (module M00868, complete in this genome):
1. Glycine => 5-Aminolevulinate. Succinyl-CoA + Glycine <=> 5-Aminolevulinate + CoA + CO2 (R00830, EC 2.3.1.37). Catalysed by 5-aminolevulinate synthase: alas2 (135504465), 135527987, 135540435, 135541297.
2. 5-Aminolevulinate => Porphobilinogen. 2 5-Aminolevulinate <=> Porphobilinogen + 2 H2O (R00036, EC 4.2.1.24). Catalysed by porphobilinogen synthase: 135518002, 135544488.
3. Porphobilinogen => Hydroxymethylbilane. 4 Porphobilinogen + H2O <=> Hydroxymethylbilane + 4 Ammonia (R00084, EC 2.5.1.61). Catalysed by hydroxymethylbilane synthase: hmbsb (135546074), hmbsa (135550189), 135552543.
4. Hydroxymethylbilane => Uroporphyrinogen III. Hydroxymethylbilane <=> Uroporphyrinogen III + H2O (R03165, EC 4.2.1.75). Catalysed by uroporphyrinogen-III synthase: uros (135532152).
5. Uroporphyrinogen III => Coproporphyrinogen III. Uroporphyrinogen III <=> Coproporphyrinogen III + 4 CO2 (R03197, EC 4.1.1.37). Catalysed by uroporphyrinogen decarboxylase: 135513912, 135558713.
6. Coproporphyrinogen III => Protoporphyrinogen IX. Coproporphyrinogen III + Oxygen <=> Protoporphyrinogen IX + 2 CO2 + 2 H2O (R03220, EC 1.3.3.3). Catalysed by coproporphyrinogen III oxidase: 135512555, 135524743.
7. Protoporphyrinogen IX => Protoporphyrin. Protoporphyrinogen IX + 3 Oxygen <=> Protoporphyrin + 3 Hydrogen peroxide (R03222, EC 1.3.3.4). Catalysed by protoporphyrinogen/coproporphyrinogen III oxidase: ppox (135520443), 135522044.
8. Protoporphyrin => Heme. Protoporphyrin + Fe2+ <=> Heme + 2 H+ (R00310, EC 4.98.1.1). Catalysed by protoporphyrin/coproporphyrin ferrochelatase: fech (135518419).

NAD biosynthesis, tryptophan => quinolinate => NAD (module M00912, complete in this genome):
1. L-Tryptophan => L-Formylkynurenine. L-Tryptophan + Oxygen <=> L-Formylkynurenine (R00678, EC 1.13.11.11, 1.13.11.52). Catalysed by tryptophan 2,3-dioxygenase: tdo2a (135526496), 135545979; indoleamine 2,3-dioxygenase: 135511053, 135514127, 135541345.
2. L-Formylkynurenine => L-Kynurenine. L-Formylkynurenine + H2O <=> Formate + L-Kynurenine (R01959, EC 3.5.1.9). Catalysed by arylformamidase: afmid (135533379).
3. L-Kynurenine => 3-Hydroxy-L-kynurenine. L-Kynurenine + Oxygen + NADPH + H+ <=> 3-Hydroxy-L-kynurenine + NADP+ + H2O (R01960, EC 1.14.13.9). Catalysed by kynurenine 3-monooxygenase: 135510103, 135512452.
4. 3-Hydroxy-L-kynurenine => 3-Hydroxyanthranilate. 3-Hydroxy-L-kynurenine + H2O <=> 3-Hydroxyanthranilate + L-Alanine (R02668, EC 3.7.1.3). Catalysed by kynureninase: 135542494, 135543582.
5. 3-Hydroxyanthranilate => 2-Amino-3-carboxymuconate semialdehyde. 3-Hydroxyanthranilate + Oxygen <=> 2-Amino-3-carboxymuconate semialdehyde (R02665, EC 1.13.11.6). Catalysed by 3-hydroxyanthranilate 3,4-dioxygenase: haao (135512425).
6. 2-Amino-3-carboxymuconate semialdehyde => Quinolinate. Quinolinate + H2O <=> 2-Amino-3-carboxymuconate semialdehyde (R04293). Non-enzymatic.
7. Quinolinate => Nicotinate D-ribonucleotide. Nicotinate D-ribonucleotide + Diphosphate + CO2 <=> Quinolinate + 5-Phospho-alpha-D-ribose 1-diphosphate (R03348, EC 2.4.2.19). Catalysed by nicotinate-nucleotide pyrophosphorylase (carboxylating): 135523072, 135538840.
8. Nicotinate D-ribonucleotide => Deamino-NAD+. ATP + Nicotinate D-ribonucleotide <=> Diphosphate + Deamino-NAD+ (R03005, EC 2.7.7.1, 2.7.7.18). Catalysed by nicotinamide mononucleotide adenylyltransferase: nmnat1 (135504362), nmnat2 (135514320), nmnat3 (135558540), 135558675.
9. Deamino-NAD+ => NAD+. ATP + Deamino-NAD+ + L-Glutamine + H2O <=> AMP + Diphosphate + NAD+ + L-Glutamate (R00257, EC 6.3.5.1). Catalysed by NAD+ synthase (glutamine-hydrolysing): 135504619.

Ubiquinone biosynthesis, eukaryotes, 4-hydroxybenzoate + polyprenyl-PP => ubiquinone (module M00128, complete in this genome):
1. 4-Hydroxybenzoate + all-trans-Polyprenyl diphosphate => 4-Hydroxy-3-polyprenylbenzoate. all-trans-Polyprenyl diphosphate + 4-Hydroxybenzoate <=> 4-Hydroxy-3-polyprenylbenzoate + Diphosphate (R05000, EC 2.5.1.39). Catalysed by 4-hydroxybenzoate polyprenyltransferase: coq2 (135514284).
2. 4-Hydroxy-3-polyprenylbenzoate => 3,4-Dihydroxy-5-polyprenylbenzoate. 4-Hydroxy-3-polyprenylbenzoate + 2 Reduced [2Fe-2S] ferredoxin + Oxygen + 2 H+ <=> 3,4-Dihydroxy-5-polyprenylbenzoate + 2 Oxidized [2Fe-2S] ferredoxin + H2O (R08770, EC 1.14.15.45). Catalysed by 4-hydroxy-3-polyprenylbenzoate 5-hydroxylase / 2-methoxy-6-polyprenylphenol 4-hydroxylase: coq6 (135525854).
3. 3,4-Dihydroxy-5-polyprenylbenzoate => 3-Methoxy-4-hydroxy-5-polyprenylbenzoate. 3,4-Dihydroxy-5-polyprenylbenzoate + S-Adenosyl-L-methionine <=> 3-Methoxy-4-hydroxy-5-polyprenylbenzoate + S-Adenosyl-L-homocysteine (R08771, EC 2.1.1.114). Catalysed by polyprenyldihydroxybenzoate methyltransferase / 3-demethylubiquinol 3-O-methyltransferase: coq3 (135519996).
4. 3-Methoxy-4-hydroxy-5-polyprenylbenzoate => 2-Polyprenyl-6-methoxyphenol. 3-Methoxy-4-hydroxy-5-polyprenylbenzoate <=> 2-Polyprenyl-6-methoxyphenol + CO2 (R08772, EC 4.1.1.130). Catalysed by 4-hydroxy-3-methoxy-5-polyprenylbenzoate decarboxylase: coq4 (135518000).
5. 2-Polyprenyl-6-methoxyphenol => 2-Methoxy-6-all-trans-polyprenyl-1,4-benzoquinol. 2-Polyprenyl-6-methoxyphenol + 2 Reduced [2Fe-2S] ferredoxin + Oxygen + 2 H+ <=> 2-Methoxy-6-all-trans-polyprenyl-1,4-benzoquinol + 2 Oxidized [2Fe-2S] ferredoxin + H2O (R13426, EC 1.14.15.46). Catalysed by 4-hydroxy-3-polyprenylbenzoate 5-hydroxylase / 2-methoxy-6-polyprenylphenol 4-hydroxylase: coq6.
6. 2-Methoxy-6-all-trans-polyprenyl-1,4-benzoquinol => 5-Methoxy-2-methyl-3-(all-trans-polyprenyl)benzene-1,4-diol. S-Adenosyl-L-methionine + 2-Methoxy-6-all-trans-polyprenyl-1,4-benzoquinol <=> S-Adenosyl-L-homocysteine + 5-Methoxy-2-methyl-3-(all-trans-polyprenyl)benzene-1,4-diol (R09737, EC 2.1.1.201). Catalysed by 2-methoxy-6-polyprenyl-1,4-benzoquinol methylase: coq5 (135545481).
7. 5-Methoxy-2-methyl-3-(all-trans-polyprenyl)benzene-1,4-diol => 2-Polyprenyl-3-methyl-6-methoxy-1,4-benzoquinone. Reaction R13456. No gene is listed for this step.
8. 2-Polyprenyl-3-methyl-6-methoxy-1,4-benzoquinone => 2-Polyprenyl-3-methyl-5-hydroxy-6-methoxy-1,4-benzoquinone. 2-Polyprenyl-3-methyl-6-methoxy-1,4-benzoquinone + NADH + Oxygen <=> 2-Polyprenyl-3-methyl-5-hydroxy-6-methoxy-1,4-benzoquinone + NAD+ + H2O (R13408, EC 1.14.13.253). Catalysed by 3-demethoxyubiquinone 3-hydroxylase (NADH): 135524520, 135536540.
9. 2-Polyprenyl-3-methyl-5-hydroxy-6-methoxy-1,4-benzoquinone => Ubiquinone. 2-Polyprenyl-3-methyl-5-hydroxy-6-methoxy-1,4-benzoquinone + S-Adenosyl-L-methionine <=> Ubiquinone + S-Adenosyl-L-homocysteine (R08781, EC 2.1.1.64). Catalysed by polyprenyldihydroxybenzoate methyltransferase / 3-demethylubiquinol 3-O-methyltransferase: coq3.

Adenine ribonucleotide biosynthesis, IMP => ADP,ATP (module M00049, complete in this genome):
1. IMP => N6-(1,2-Dicarboxyethyl)-AMP. GTP + IMP + L-Aspartate <=> GDP + Orthophosphate + N6-(1,2-Dicarboxyethyl)-AMP (R01135, EC 6.3.4.4). Catalysed by adenylosuccinate synthase: 135508262, 135511885, adss2 (135523540), 135525922, 135544295, 135550408, 135557667.
2. N6-(1,2-Dicarboxyethyl)-AMP => AMP. N6-(1,2-Dicarboxyethyl)-AMP <=> Fumarate + AMP (R01083, EC 4.3.2.2). Catalysed by adenylosuccinate lyase: 135553928, 135555866.
3. AMP => ADP. ATP + AMP <=> 2 ADP (R00127, EC 2.7.4.3). Catalysed by adenylate kinase: ak7a (135506223), ak7b (135507948), ak4 (135513164), 135517960, 135544447, ak8 (135546019), 135550024, 135552284, 135556181, 135558078; adenylate kinase: ak6 (135513750); adenylate/nucleoside-diphosphate kinase: ak9 (135557763). Alternatively: Nucleoside triphosphate + AMP <=> NDP + ADP (R00333, EC 2.7.4.10). Catalysed by nucleoside-triphosphate--adenylate kinase: 135517609, 135548131.
4. ADP => ATP. ATP + NDP <=> ADP + Nucleoside triphosphate (R00331, EC 2.7.4.6). Catalysed by nucleoside-diphosphate kinase: 135505186, 135525090, nme7 (135525092), nme2a (135525156), 135540239, 135553982, 135555786, nme4 (135556045), 135556046, nme6 (135557986); adenylate/nucleoside-diphosphate kinase: ak9.

Pyrimidine ribonucleotide biosynthesis, UMP => UDP/UTP,CDP/CTP (module M00052, complete in this genome):
1. UMP <=> UDP. ATP + UMP <=> ADP + UDP (R00158, EC 2.7.4.14). Catalysed by UMP-CMP kinase: cmpk1 (135517321); UMP-CMP kinase 2, mitochondrial: cmpk2 (135526062).
2. UDP <=> UTP. ATP + UDP <=> ADP + UTP (R00156, EC 2.7.4.6). Catalysed by nucleoside-diphosphate kinase: 135505186, 135525090, nme7, nme2a, 135540239, 135553982, 135555786, nme4, 135556046, nme6; adenylate/nucleoside-diphosphate kinase: ak9.
3. UTP => CTP. ATP + UTP + Ammonia <=> ADP + Orthophosphate + CTP (R00571, EC 6.3.4.2). Catalysed by CTP synthase: ctps1b (135519966), 135549803, 135552054. Alternatively: ATP + UTP + L-Glutamine + H2O <=> ADP + Orthophosphate + CTP + L-Glutamate (R00573, EC 6.3.4.2). Catalysed by CTP synthase: ctps1b, 135549803, 135552054.
4. CTP <=> CDP. ATP + CDP <=> ADP + CTP (R00570, EC 2.7.4.6). Catalysed by nucleoside-diphosphate kinase: 135505186, 135525090, nme7, nme2a, 135540239, 135553982, 135555786, nme4, 135556046, nme6; adenylate/nucleoside-diphosphate kinase: ak9.

C1-unit interconversion, eukaryotes (module M00141, complete in this genome):
1. Tetrahydrofolate => 5,10-Methylenetetrahydrofolate. 5,10-Methylenetetrahydrofolate + Glycine + H2O <=> Tetrahydrofolate + L-Serine (R00945, EC 2.1.2.1). Catalysed by glycine hydroxymethyltransferase: 135530885, shmt1 (135538765), shmt2 (135540386).
2. 5,10-Methylenetetrahydrofolate <=> 5,10-Methenyltetrahydrofolate. 5,10-Methylenetetrahydrofolate + NADP+ <=> 5,10-Methenyltetrahydrofolate + NADPH (R01220, EC 1.5.1.5). Catalysed by methylenetetrahydrofolate dehydrogenase (NADP+) / methenyltetrahydrofolate cyclohydrolase / formyltetrahydrofolate synthetase: 135508277. Alternatively: 5,10-Methylenetetrahydrofolate + NAD+ <=> 5,10-Methenyltetrahydrofolate + NADH (R01218, EC 1.5.1.15). Catalysed by methylenetetrahydrofolate dehydrogenase(NAD+) / 5,10-methenyltetrahydrofolate cyclohydrolase: mthfd2l (135513475), mthfd2 (135514058), 135541997.
3. 5,10-Methenyltetrahydrofolate <=> 10-Formyltetrahydrofolate. 5,10-Methenyltetrahydrofolate + H2O <=> 10-Formyltetrahydrofolate + H+ (R01655, EC 3.5.4.9). Catalysed by methylenetetrahydrofolate dehydrogenase (NADP+) / methenyltetrahydrofolate cyclohydrolase / formyltetrahydrofolate synthetase: 135508277; methylenetetrahydrofolate dehydrogenase(NAD+) / 5,10-methenyltetrahydrofolate cyclohydrolase: mthfd2l, mthfd2, 135541997.
4. 10-Formyltetrahydrofolate => Tetrahydrofolate. Tetrahydrofolate + Formate + ATP <=> ADP + Orthophosphate + 10-Formyltetrahydrofolate (R00943, EC 6.3.4.3). Catalysed by methylenetetrahydrofolate dehydrogenase (NADP+) / methenyltetrahydrofolate cyclohydrolase / formyltetrahydrofolate synthetase: 135508277; monofunctional C1-tetrahydrofolate synthase, mitochondrial: mthfd1l (135557739).

Coenzyme A biosynthesis, pantothenate => CoA (module M00120, complete in this genome):
1. Pantothenate => D-4'-Phosphopantothenate. ATP + Pantothenate <=> ADP + D-4'-Phosphopantothenate (R03018, EC 2.7.1.33). Catalysed by type II pantothenate kinase: pank1b (135505127), pank1a (135505236), 135523359, 135523846, 135535968, 135536291.
2. D-4'-Phosphopantothenate => (R)-4'-Phosphopantothenoyl-L-cysteine. ATP + D-4'-Phosphopantothenate + L-Cysteine <=> AMP + Diphosphate + (R)-4'-Phosphopantothenoyl-L-cysteine (R04230, EC 6.3.2.51). Catalysed by phosphopantothenate---cysteine ligase (ATP): 135540255, ppcs (135542204).
3. (R)-4'-Phosphopantothenoyl-L-cysteine => Pantetheine 4'-phosphate. (R)-4'-Phosphopantothenoyl-L-cysteine <=> Pantetheine 4'-phosphate + CO2 (R03269, EC 4.1.1.36). Catalysed by phosphopantothenoylcysteine decarboxylase: ppcdc (135556784).
4. Pantetheine 4'-phosphate => Dephospho-CoA. ATP + Pantetheine 4'-phosphate <=> Diphosphate + Dephospho-CoA (R03035, EC 2.7.7.3). Catalysed by phosphopantetheine adenylyltransferase / dephospho-CoA kinase: coasy (135504817).
5. Dephospho-CoA => CoA. ATP + Dephospho-CoA <=> ADP + CoA (R00130, EC 2.7.1.24). Catalysed by dephospho-CoA kinase: dcakd (135504814); phosphopantetheine adenylyltransferase / dephospho-CoA kinase: coasy.

Molybdenum cofactor biosynthesis, GTP => molybdenum cofactor (module M00880, complete in this genome):
1. GTP => (8S)-3',8-Cyclo-7,8-dihydroguanosine 5'-triphosphate. GTP + S-Adenosyl-L-methionine + Reduced acceptor <=> (8S)-3',8-Cyclo-7,8-dihydroguanosine 5'-triphosphate + 5'-Deoxyadenosine + L-Methionine + Acceptor (R09394, EC 4.1.99.22). Catalysed by GTP 3',8-cyclase / cyclic pyranopterin monophosphate synthase: mocs1 (135506165), 135526106.
2. (8S)-3',8-Cyclo-7,8-dihydroguanosine 5'-triphosphate => Precursor Z. (8S)-3',8-Cyclo-7,8-dihydroguanosine 5'-triphosphate + H2O <=> Precursor Z + Diphosphate (R11372, EC 4.6.1.17). Catalysed by GTP 3',8-cyclase / cyclic pyranopterin monophosphate synthase: mocs1, 135526106.
3. Precursor Z => Molybdopterin. Precursor Z + 2 Thiocarboxy-[sulfur-carrier protein] <=> Molybdopterin + 2 Sulfur-carrier protein (R09395, EC 2.8.1.12). Catalysed by molybdopterin synthase catalytic subunit: 135517636.
4. Molybdopterin => Adenylated molybdopterin. ATP + Molybdopterin <=> Diphosphate + Adenylated molybdopterin (R09726, EC 2.7.7.75). Catalysed by gephyrin: 135505813, 135507939, gphna (135525617), 135557908.
5. Adenylated molybdopterin => Molybdoenzyme molybdenum cofactor. Adenylated molybdopterin + Molybdate <=> Molybdoenzyme molybdenum cofactor + AMP + H2O (R09735, EC 2.10.1.1). Catalysed by gephyrin: 135505813, 135507939, gphna, 135557908.

Lipoic acid biosynthesis, animals and bacteria, octanoyl-ACP => dihydrolipoyl-H => dihydrolipoyl-E2 (module M00883, complete in this genome):
1. Octanoyl-[acp] => [Glycine cleavage system H]-N6-octanoyl-L-lysine. Octanoyl-[acp] + Glycine cleavage system H <=> [Glycine cleavage system H]-N6-octanoyl-L-lysine + Acyl-carrier protein (R12428, EC 2.3.1.181). Catalysed by lipoyl(octanoyl) transferase 2: 135545231, 135552458.
2. [Glycine cleavage system H]-N6-octanoyl-L-lysine => Dihydrolipoylprotein. [Glycine cleavage system H]-N6-octanoyl-L-lysine + [Fe-S] cluster scaffold protein carrying a [4Fe-4S]2+ cluster + 2 S-Adenosyl-L-methionine + 2 Reduced [2Fe-2S] ferredoxin + 8 H+ <=> Dihydrolipoylprotein + [Fe-S] cluster scaffold protein + 2 Hydrogen sulfide + 4 Fe2+ + 2 L-Methionine + 2 5'-Deoxyadenosine + 2 Oxidized [2Fe-2S] ferredoxin (R12424, EC 2.8.1.8). Catalysed by lipoyl synthase: 135537231, 135537233.
3. Dihydrolipoylprotein => Enzyme N6-(dihydrolipoyl)lysine. Dihydrolipoylprotein + Lipoyl-carrier protein E2 <=> Glycine cleavage system H + Enzyme N6-(dihydrolipoyl)lysine (R12432, EC 2.3.1.204). Catalysed by lipoyltransferase 1: 135543024.

Glutathione biosynthesis, glutamate => glutathione (module M00118, complete in this genome):
1. L-Glutamate => gamma-L-Glutamyl-L-cysteine. ATP + L-Glutamate + L-Cysteine <=> ADP + Orthophosphate + gamma-L-Glutamyl-L-cysteine (R00894, EC 6.3.2.2). Catalysed by glutamate---cysteine ligase catalytic subunit: 135512142, gclc (135523461); glutamate---cysteine ligase regulatory subunit: gclm (135512889), 135556422.
2. gamma-L-Glutamyl-L-cysteine => Glutathione. ATP + gamma-L-Glutamyl-L-cysteine + Glycine <=> ADP + Orthophosphate + Glutathione (R00497, EC 6.3.2.3). Catalysed by glutathione synthase: 135504390.

Ascorbate biosynthesis, animals, glucose-1P => ascorbate (module M00129, partly present):
1. D-Glucose 1-phosphate => UDP-glucose. UTP + D-Glucose 1-phosphate <=> Diphosphate + UDP-glucose (R00289, EC 2.7.7.9). Catalysed by UTP--glucose-1-phosphate uridylyltransferase: 135522319, 135536549, 135539379.
2. UDP-glucose => UDP-glucuronate. UDP-glucose + H2O + 2 NAD+ <=> UDP-glucuronate + 2 NADH + 2 H+ (R00286, EC 1.1.1.22). Catalysed by UDPglucose 6-dehydrogenase: 135506614, ugdh (135533625), 135544170, 135550315.
3. UDP-glucuronate => beta-D-Glucuronoside. UDP-glucuronate + ROH <=> UDP + beta-D-Glucuronoside (R01383, EC 2.4.1.17). Catalysed by glucuronosyltransferase: 135504086, 135504103, 135504810, 135508946, 135508947, 135510528, 135516392, 135517493, 135528127, 135531268, 135539240, 135539347, ugt5g2 (135543778), 135547190, 135547318, 135547849, 135548044, 135548184, 135548194, 135548206, 135548232, 135548239, 135548475, 135551100, 135551101, 135558301.
4. beta-D-Glucuronoside => D-Glucuronate. H2O + beta-D-Glucuronoside <=> D-Glucuronate + Alcohol (R01478, EC 3.2.1.31). Catalysed by beta-glucuronidase: 135531990, 135548755.
5. D-Glucuronate => L-Gulonate. L-Gulonate + NADP+ <=> D-Glucuronate + NADPH + H+ (R01481, EC 1.1.1.2). Catalysed by alcohol dehydrogenase (NADP+): 135514001, akr1a1b (135556204).
6. L-Gulonate => L-Gulono-1,4-lactone. L-Gulono-1,4-lactone + H2O <=> L-Gulonate (R02933, EC 3.1.1.17). Catalysed by gluconolactonase: rgn (135543216).
7. L-Gulono-1,4-lactone => Ascorbate. Reaction R03184 then R00647 or R10053. No gene is listed for this step.

De novo pyrimidine biosynthesis, glutamine (+ PRPP) => UMP (module M00051, partly present):
1. L-Glutamine => Carbamoyl phosphate. 2 ATP + L-Glutamine + HCO3- + H2O <=> 2 ADP + Orthophosphate + L-Glutamate + Carbamoyl phosphate (R00575, EC 6.3.5.5). Catalysed by carbamoyl-phosphate synthase / aspartate carbamoyltransferase / dihydroorotase: 135505935, 135557630.
2. Carbamoyl phosphate => N-Carbamoyl-L-aspartate. Carbamoyl phosphate + L-Aspartate <=> Orthophosphate + N-Carbamoyl-L-aspartate (R01397, EC 2.1.3.2). Catalysed by carbamoyl-phosphate synthase / aspartate carbamoyltransferase / dihydroorotase: 135505935, 135557630.
3. N-Carbamoyl-L-aspartate => (S)-Dihydroorotate. (S)-Dihydroorotate + H2O <=> N-Carbamoyl-L-aspartate (R01993, EC 3.5.2.3). Catalysed by carbamoyl-phosphate synthase / aspartate carbamoyltransferase / dihydroorotase: 135505935, 135557630.
4. (S)-Dihydroorotate => Orotate. (S)-Dihydroorotate + Quinone <=> Orotate + Hydroquinone (R01868, EC 1.3.5.2). Catalysed by dihydroorotate dehydrogenase: 135504398, 135547930.
5. Orotate + 5-Phospho-alpha-D-ribose 1-diphosphate => Orotidine 5'-phosphate. Orotidine 5'-phosphate + Diphosphate <=> Orotate + 5-Phospho-alpha-D-ribose 1-diphosphate (R01870, EC 2.4.2.10). Catalysed by uridine monophosphate synthetase: 135519685, umps (135547151).
6. Orotidine 5'-phosphate => UMP. Orotidine 5'-phosphate <=> UMP + CO2 (R00965, EC 4.1.1.23). Catalysed by uridine monophosphate synthetase: 135519685, umps.

Heme biosynthesis, bacteria, glutamyl-tRNA => coproporphyrin III => heme (module M00926, partly present):
1. L-Glutamyl-tRNA(Glu) => (S)-4-Amino-5-oxopentanoate. Reaction R04109. No gene is listed for this step.
2. (S)-4-Amino-5-oxopentanoate => 5-Aminolevulinate. Reaction R02272. No gene is listed for this step.
3. 5-Aminolevulinate => Porphobilinogen. Reaction R00036 (135518002, 135544488), as in step 2 of module M00868.
4. Porphobilinogen => Hydroxymethylbilane. Reaction R00084 (hmbsb, hmbsa, 135552543), as in step 3 of module M00868.
5. Hydroxymethylbilane => Uroporphyrinogen III. Reaction R03165 (uros), as in step 4 of module M00868.
6. Uroporphyrinogen III => Coproporphyrinogen III. Reaction R03197 (135513912, 135558713), as in step 5 of module M00868.
7. Coproporphyrinogen III => Coproporphyrin III. Coproporphyrinogen III + 3 Oxygen <=> Coproporphyrin III + 3 Hydrogen peroxide (R04178, EC 1.3.3.15). Catalysed by protoporphyrinogen/coproporphyrinogen III oxidase: ppox, 135522044.
8. Coproporphyrin III => Fe-coproporphyrin III. Fe-coproporphyrin III + 2 H+ <=> Coproporphyrin III + Fe2+ (R11329, EC 4.99.1.9). Catalysed by protoporphyrin/coproporphyrin ferrochelatase: fech.
9. Fe-coproporphyrin III => Heme. Reaction R11522. No gene is listed for this step.

NAD biosynthesis, aspartate => quinolinate => NAD (module M00115, partly present):
1. L-Aspartate => Iminoaspartate. L-Aspartate + NAD+ <=> Iminoaspartate + NADH + H+ (R07410, EC 1.4.1.21). Catalysed by aspartate dehydrogenase: aspdh (135532545). Alternatively: L-Aspartate + NADP+ <=> Iminoaspartate + NADPH + H+ (R07407, EC 1.4.1.21). Catalysed by aspartate dehydrogenase: aspdh.
2. Iminoaspartate => Quinolinate. Reaction R04292. No gene is listed for this step.
3. Quinolinate => Nicotinate D-ribonucleotide. Reaction R03348 (135523072, 135538840), as in step 7 of module M00912.
4. Nicotinate D-ribonucleotide => Deamino-NAD+. Reaction R03005 (nmnat1, nmnat2, nmnat3, 135558675), as in step 8 of module M00912.
5. Deamino-NAD+ => NAD+. Reaction R00257 (135504619), as in step 9 of module M00912.

Lipoic acid biosynthesis, plants and bacteria, octanoyl-ACP => dihydrolipoyl-E2/H (module M00881, partly present):
1. Octanoyl-[acp] => [Lipoyl-carrier protein E2]-N6-octanoyl-L-lysine. Octanoyl-[acp] + Lipoyl-carrier protein E2 <=> [Lipoyl-carrier protein E2]-N6-octanoyl-L-lysine + Acyl-carrier protein (R12427, EC 2.3.1.181). Catalysed by lipoyltransferase 1: 135543024.
2. [Lipoyl-carrier protein E2]-N6-octanoyl-L-lysine => Enzyme N6-(dihydrolipoyl)lysine. [Lipoyl-carrier protein E2]-N6-octanoyl-L-lysine + [Fe-S] cluster scaffold protein carrying a [4Fe-4S]2+ cluster + 2 S-Adenosyl-L-methionine + 2 Reduced [2Fe-2S] ferredoxin + 8 H+ <=> Enzyme N6-(dihydrolipoyl)lysine + [Fe-S] cluster scaffold protein + 2 Hydrogen sulfide + 4 Fe2+ + 2 L-Methionine + 2 5'-Deoxyadenosine + 2 Oxidized [2Fe-2S] ferredoxin (R12423, EC 2.8.1.8). Catalysed by lipoyl synthase: 135537231, 135537233.
3. From the substrate of step 1: Octanoyl-[acp] => [Glycine cleavage system H]-N6-octanoyl-L-lysine. Reaction R12428 (135545231, 135552458), as in step 1 of module M00883.
4. [Glycine cleavage system H]-N6-octanoyl-L-lysine => Dihydrolipoylprotein. Reaction R12424 (135537231, 135537233), as in step 2 of module M00883.

Further reactions:
- L-Glutamate => L-Glutamyl-tRNA(Glu). tRNA(Glu) + L-Glutamate + ATP <=> L-Glutamyl-tRNA(Glu) + Diphosphate + AMP (R05578, EC 6.1.1.17). Catalysed by glutamyl-tRNA synthetase: 135530947, 135534384; bifunctional glutamyl/prolyl-tRNA synthetase: 135506238, eprs1 (135526152).
- Malonyl-[acp] methyl ester => 3-Ketoglutaryl-[acp] methyl ester. Malonyl-[acp] methyl ester + Malonyl-[acyl-carrier protein] <=> 3-Ketoglutaryl-[acp] methyl ester + CO2 + Acyl-carrier protein (R10115, EC 2.3.1.179). Catalysed by 3-oxoacyl-[acyl-carrier-protein] synthase II: oxsm (135552032).
- Glutaryl-[acp] methyl ester => 3-Ketopimeloyl-[acp] methyl ester. Glutaryl-[acp] methyl ester + Malonyl-[acyl-carrier protein] <=> 3-Ketopimeloyl-[acp] methyl ester + CO2 + Acyl-carrier protein (R10119, EC 2.3.1.179). Catalysed by 3-oxoacyl-[acyl-carrier-protein] synthase II: oxsm.
- Riboflavin => FMN. ATP + Riboflavin <=> ADP + FMN (R00549, EC 2.7.1.26). Catalysed by riboflavin kinase: 135514327, rfk (135528461).
- FMN => FAD. ATP + FMN <=> Diphosphate + FAD (R00161, EC 2.7.7.2). Catalysed by FAD synthetase: 135520726, 135521777.
- Cob(II)yrinate a,c diamide => Adenosyl cobyrinate a,c diamide. 2 ATP + 2 Cob(II)yrinate a,c diamide + [Reduced NADPH---hemoprotein reductase] <=> 2 Triphosphate + 2 Adenosyl cobyrinate a,c diamide + [Oxidized NADPH---hemoprotein reductase] (R12184, EC 2.5.1.17). Catalysed by cob(I)alamin adenosyltransferase: mmab (135514351).
- D-Fructose 6-phosphate => D-Mannose 6-phosphate. D-Mannose 6-phosphate <=> D-Fructose 6-phosphate (R00772, EC 5.3.1.8). Catalysed by mannose-6-phosphate isomerase: mpi (135509643).
- D-Mannose 6-phosphate <=> D-Mannose 1-phosphate (R01818, EC 5.4.2.8). Catalysed by phosphomannomutase: 135507238, 135507243, 135554207, 135555556.
- D-Mannose 1-phosphate => GDP-mannose. GTP + D-Mannose 1-phosphate <=> Diphosphate + GDP-mannose (R00885, EC 2.7.7.13). Catalysed by mannose-1-phosphate guanylyltransferase: 135519708, gmppb (135541318), 135547144.
- Dihydropteroate => Dihydrofolate. ATP + Dihydropteroate + L-Glutamate <=> ADP + Orthophosphate + Dihydrofolate (R02237, EC 6.3.2.17). Catalysed by folylpolyglutamate synthase: 135514256, fpgs (135518292).
- Dihydrofolate <=> Tetrahydrofolate. Tetrahydrofolate + NAD+ <=> Dihydrofolate + NADH + H+ (R00936, EC 1.5.1.3). Catalysed by dihydrofolate reductase: dhfr (135513753), zgc:153031 (135525251).
- Dihydrofolate <=> Tetrahydrofolate. Tetrahydrofolate + NADP+ <=> Dihydrofolate + NADPH + H+ (R00939, EC 1.5.1.3). Catalysed by dihydrofolate reductase: dhfr, zgc:153031.
- 2-Oxo-3-hydroxy-4-phosphobutanoate <=> O-Phospho-4-hydroxy-L-threonine. O-Phospho-4-hydroxy-L-threonine + 2-Oxoglutarate <=> 2-Oxo-3-hydroxy-4-phosphobutanoate + L-Glutamate (R05085, EC 2.6.1.52). Catalysed by phosphoserine aminotransferase: psat1 (135513684).
- Pyridoxine phosphate => Pyridoxal phosphate. Pyridoxine phosphate + Oxygen <=> Hydrogen peroxide + Pyridoxal phosphate (R00278, EC 1.4.3.5). Catalysed by pyridoxamine 5'-phosphate oxidase: pnpo (135505025), 135523998.
- Thiamin monophosphate => Thiamine. Thiamin monophosphate + H2O <=> Thiamine + Orthophosphate (R02135, EC 3.1.3.1). Catalysed by alkaline phosphatase: alpi.2 (135524787), alpi.1 (135525077), 135540087, 135540088, 135542041, alp3 (135551544).
- Thiamine => Thiamin diphosphate. ATP + Thiamine <=> AMP + Thiamin diphosphate (R00619, EC 2.7.6.2). Catalysed by thiamine pyrophosphokinase: tpk1 (135522753).
- L-Valine <=> 3-Methyl-2-oxobutanoic acid. L-Valine + 2-Oxoglutarate <=> 3-Methyl-2-oxobutanoic acid + L-Glutamate (R01214, EC 2.6.1.42). Catalysed by branched-chain amino acid aminotransferase: bcat1 (135514839), 135554409, 135555359.
- 3-Aminopropanal => beta-Alanine. 3-Aminopropanal + NAD+ + H2O <=> beta-Alanine + NADH + H+ (R00904, EC 1.2.1.3). Catalysed by aldehyde dehydrogenase (NAD+): 135514607, 135520438, 135522052, 135545657, 135546699, 135553206, 135553207, aldh16a1 (135555952).
- 7,8-Dihydroneopterin 3'-triphosphate => 7,8-Dihydroneopterin. 7,8-Dihydroneopterin 3'-triphosphate + 3 H2O <=> 7,8-Dihydroneopterin + 3 Orthophosphate (R04620, EC 3.1.3.1). Catalysed by alkaline phosphatase: alpi.2, alpi.1, 135540087, 135540088, 135542041, alp3.
- Phylloquinol => Vitamin K1 epoxide. Gla protein + Vitamin K1 epoxide + H2O <=> Gla protein precursor + Phylloquinol + CO2 + Oxygen (R05144, EC 4.1.1.90). Catalysed by vitamin K-dependent gamma-carboxylase: ggcx (135544373).
- Vitamin K1 epoxide => Phylloquinone. Phylloquinone + Oxidized dithiothreitol + H2O <=> Vitamin K1 epoxide + Dithiothreitol (R03511, EC 1.17.4.4). Catalysed by vitamin-K-epoxide reductase (warfarin-sensitive): vkorc1 (135511068), vkorc1l1 (135548756), 135549430.
- Phylloquinone => Phylloquinol. Phylloquinone + NADH + H+ <=> Phylloquinol + NAD+ (R03816, EC 1.6.5.2). Catalysed by NAD(P)H dehydrogenase (quinone): 135529909.
- Heme => Heme O. Heme + H2O + trans,trans-Farnesyl diphosphate <=> Heme O + Diphosphate (R07411, EC 2.5.1.141). Catalysed by heme o synthase: cox10 (135523599).
- Heme O => Heme A. Heme O + H2O + 2 Acceptor <=> Heme A + 2 Reduced acceptor (R07412, EC 1.17.99.9). Catalysed by heme a synthase: cox15 (135512494).
- GTP => 7,8-Dihydroneopterin 3'-triphosphate. GTP + H2O <=> 7,8-Dihydroneopterin 3'-triphosphate + Formate (R00424, EC 3.5.4.16). Catalysed by GTP cyclohydrolase IA: 135507840, 135511666, gch2 (135523820), 135526134.
- 7,8-Dihydroneopterin 3'-triphosphate => 6-Pyruvoyltetrahydropterin. 7,8-Dihydroneopterin 3'-triphosphate <=> 6-Pyruvoyltetrahydropterin + Triphosphate (R04286, EC 4.2.3.12). Catalysed by 6-pyruvoyltetrahydropterin/6-carboxytetrahydropterin synthase: pts (135523743).
- 6-Pyruvoyltetrahydropterin => Tetrahydrobiopterin. Tetrahydrobiopterin + 2 NADP+ <=> 6-Pyruvoyltetrahydropterin + 2 NADPH + 2 H+ (R08208, EC 1.1.1.153). Catalysed by sepiapterin reductase: 135544433.
- Menaquinol => 2,3-Epoxymenaquinone. 2,3-Epoxymenaquinone + Gla protein + H2O <=> Menaquinol + Gla protein precursor + CO2 + Oxygen (R09991, EC 4.1.1.90). Catalysed by vitamin K-dependent gamma-carboxylase: ggcx.
- 2,3-Epoxymenaquinone => Menaquinone. 2,3-Epoxymenaquinone + Dithiothreitol <=> Menaquinone + Oxidized dithiothreitol + H2O (R09992, EC 1.17.4.4). Catalysed by vitamin-K-epoxide reductase (warfarin-sensitive): vkorc1, vkorc1l1, 135549430.
- Menaquinone => Menaquinol. Menaquinone + H+ + NADH <=> Menaquinol + NAD+ (R02964, EC 1.6.5.2). Catalysed by NAD(P)H dehydrogenase (quinone): 135529909.
- NAD+ => NADP+. ATP + NAD+ <=> ADP + NADP+ (R00104, EC 2.7.1.23). Catalysed by NAD+ kinase: 135504318, 135509528, 135517788, nadka (135528169).
- Dihydrofolate <=> Folate. Dihydrofolate + NAD+ <=> Folate + NADH + H+ (R02235, EC 1.5.1.3). Catalysed by dihydrofolate reductase: dhfr, zgc:153031.
- Folate => Tetrahydrofolate. Tetrahydrofolate + 2 NAD+ <=> Folate + 2 NADH + 2 H+ (R00937, EC 1.5.1.3). Catalysed by dihydrofolate reductase: dhfr, zgc:153031.
- Tetrahydrofolate <=> THF-L-glutamate. ATP + Tetrahydrofolate + L-Glutamate <=> ADP + Orthophosphate + THF-L-glutamate (R00942, EC 6.3.2.17). Catalysed by folylpolyglutamate synthase: 135514256, fpgs.
- Folate => Tetrahydrofolate. Tetrahydrofolate + 2 NADP+ <=> Folate + 2 NADPH + 2 H+ (R00940, EC 1.5.1.3). Catalysed by dihydrofolate reductase: dhfr, zgc:153031.
- Dihydrofolate <=> Folate. Dihydrofolate + NADP+ <=> Folate + NADPH + H+ (R02236, EC 1.5.1.3). Catalysed by dihydrofolate reductase: dhfr, zgc:153031.
- Enzyme N6-(dihydrolipoyl)lysine <=> Enzyme N6-(lipoyl)lysine. Enzyme N6-(dihydrolipoyl)lysine + NAD+ <=> Enzyme N6-(lipoyl)lysine + NADH + H+ (R07618, EC 1.8.1.4). Catalysed by dihydrolipoyl dehydrogenase: 135509563, 135556610.
- beta-Carotene => Retinal. beta-Carotene + Oxygen <=> 2 Retinal (R00032, EC 1.13.11.63). Catalysed by beta-carotene 15,15'-dioxygenase: 135503644, bco1 (135548729), bco1l (135548737).
- Pyridoxal <=> Pyridoxal phosphate. Pyridoxal phosphate + H2O <=> Pyridoxal + Orthophosphate (R00173, EC 3.1.3.74). Catalysed by pyridoxal phosphatase: 135513986, pdxp (135517568); pyridoxal phosphate phosphatase PHOSPHO2: 135529252.
- Pyridoxal <=> Pyridoxal phosphate. ATP + Pyridoxal <=> ADP + Pyridoxal phosphate (R00174, EC 2.7.1.35). Catalysed by pyridoxine kinase: 135519422, pdxkb (135542478), 135543597.
- L-Methionine => S-Adenosyl-L-methionine. Orthophosphate + Diphosphate + S-Adenosyl-L-methionine <=> ATP + L-Methionine + H2O (R00177, EC 2.5.1.6). Catalysed by S-adenosylmethionine synthetase: 135504989, 135511189, 135512190, 135514051, 135517880, 135542048, mat2aa (135544368), mat2al (135548227), mat2b (135551025).
- Nicotinate => Nicotinate D-ribonucleotide. Nicotinate D-ribonucleotide + Diphosphate + ADP + Orthophosphate <=> Nicotinate + 5-Phospho-alpha-D-ribose 1-diphosphate + ATP + H2O + H+ (R01724, EC 6.3.4.21). Catalysed by nicotinate phosphoribosyltransferase: naprt (135513119).
- Cob(I)alamin => Cobamide coenzyme. ATP + Cob(I)alamin <=> Triphosphate + Cobamide coenzyme (R01492, EC 2.5.1.17). Catalysed by cob(I)alamin adenosyltransferase: mmab.
- Pyridoxine <=> Pyridoxine phosphate. ATP + Pyridoxine <=> ADP + Pyridoxine phosphate (R01909, EC 2.7.1.35). Catalysed by pyridoxine kinase: 135519422, pdxkb, 135543597.
- Pyridoxine <=> Pyridoxine phosphate. Pyridoxine + Orthophosphate <=> Pyridoxine phosphate + H2O (R01911, EC 3.1.3.74). Catalysed by pyridoxal phosphatase: 135513986, pdxp; pyridoxal phosphate phosphatase PHOSPHO2: 135529252.
- Retinol <=> Retinal. Retinol + NAD+ <=> Retinal + NADH + H+ (R02124, EC 1.1.1.105). Catalysed by all-trans-retinol dehydrogenase (NAD+): si:dkey-221h15.4 (135505554), 135515356, sdr16c5b (135517408), 135558597.
- 3-(4-Hydroxyphenyl)pyruvate => Homogentisate. 3-(4-Hydroxyphenyl)pyruvate + Oxygen <=> Homogentisate + CO2 (R02521, EC 1.13.11.27). Catalysed by 4-hydroxyphenylpyruvate dioxygenase: 135513553, 135535666, 135540278, hpda (135551048).
- L-Cysteine => [Enzyme]-S-sulfanylcysteine. [Enzyme]-cysteine + L-Cysteine <=> [Enzyme]-S-sulfanylcysteine + L-Alanine (R07460, EC 2.8.1.7). Catalysed by cysteine desulfurase: nfs1 (135542356).
- Retinol <=> Retinal. Retinol + NADP+ <=> Retinal + NADPH + H+ (R08379, EC 1.1.1.300). Catalysed by short-chain dehydrogenase/reductase 3: 135504542, 135528097, dhrs3b (135540080), 135542038; retinol dehydrogenase 12: 135507964, si:ch211-107o10.3 (135509329), 135517373, crdhl (135520834), zgc:112332 (135522752), si:dkey-73n8.3 (135523184), 135525464, 135534139, 135534390, 135539233, crdh (135549916), 135552165; retinol dehydrogenase 13: 135504907.
- 7,8-Dihydrobiopterin => Tetrahydrobiopterin. Tetrahydrobiopterin + NADP+ <=> 7,8-Dihydrobiopterin + NADPH + H+ (R11765, EC 1.5.1.3). Catalysed by dihydrofolate reductase: dhfr, zgc:153031.
- THF-polyglutamate <=> THF-polyglutamate. ATP + THF-polyglutamate(n) + L-Glutamate <=> ADP + Orthophosphate + THF-polyglutamate(n+1) (R04241, EC 6.3.2.17). Catalysed by folylpolyglutamate synthase: 135514256, fpgs.
- THF-polyglutamate => Tetrahydrofolate. THF-polyglutamate + (n-1) H2O <=> Tetrahydrofolate + (n-1) L-Glutamate (R04242, EC 3.4.19.9). Catalysed by gamma-glutamyl hydrolase: gghl (135513843), 135517274, 135522870, 135540409, zgc:171566 (135541245).

Modules complete in this genome:
- Ubiquinone biosynthesis, eukaryotes, 4-hydroxybenzoate + polyprenyl-PP => ubiquinone (M00128)
- Adenine ribonucleotide biosynthesis, IMP => ADP,ATP (M00049)
- Pyrimidine ribonucleotide biosynthesis, UMP => UDP/UTP,CDP/CTP (M00052)
- C1-unit interconversion, eukaryotes (M00141)
- Glutathione biosynthesis, glutamate => glutathione (M00118)
- Coenzyme A biosynthesis, pantothenate => CoA (M00120)
- Heme biosynthesis, animals and fungi, glycine => heme (M00868)
- Tetrahydrobiopterin biosynthesis, GTP => BH4 (M00842)
- Lipoic acid biosynthesis, eukaryotes, octanoyl-ACP => dihydrolipoyl-H (M00882)
- Lipoic acid biosynthesis, animals and bacteria, octanoyl-ACP => dihydrolipoyl-H => dihydrolipoyl-E2 (M00883)
- Molybdenum cofactor biosynthesis, GTP => molybdenum cofactor (M00880)
- NAD biosynthesis, tryptophan => quinolinate => NAD (M00912)
